AGORA2 Enterococcus faecalis T3: Biotin metabolism
Organism: Enterococcus faecalis T3
3 reactions and 7 genes.

- Biotin amide + Water <=> Biotin + Ammonium in the cytosol. Biotin-amide amidohydrolase, encoded by EFCG_RS17350 or EFCG_RS06090.
- Holocarboxylase (biotin covalent bound to Lys residue of apoC) + ATP + Bicarbonate => ADP + Carboxybiotin-carboxyl-carrier protein + proton + hydrogenphosphate in the cytosol. biotin-carboxyl-carrier-protein:carbon-dioxide ligase (ADP-forming), encoded by (EFCG_RS18475 and EFCG_RS05795 and unknown gene and EFCG_RS18485) or (WP_002394696.1 or WP_002361954.1).
- Biocytin + Water => Biotin + L-lysine in the cytosol. Biotinidase (Biotin) (EC 3.5.1.12), encoded by EFCG_RS17350 or EFCG_RS06090.

Genes: EFCG_RS17350, EFCG_RS06090, EFCG_RS18475, EFCG_RS05795, EFCG_RS18485, WP_002394696.1, WP_002361954.1